A KEGG organism pathway
Organism: Trachymyrmex septentrionalis (Eukaryotes > Animals > Insects > Hymenoptera)
Projected from a reference pathway through KEGG orthologs, so not all of it need apply to this organism.
Only part of this genome's gene assignments is listed here.

Reaction sequence 1:
(1) beta-D-Glucose 6-phosphate => D-Glucono-1,5-lactone 6-phosphate. beta-D-Glucose 6-phosphate + NADP+ <=> D-Glucono-1,5-lactone 6-phosphate + NADPH + H+ (R02736, EC 1.1.1.363, 1.1.1.49). Catalysed by glucose-6-phosphate 1-dehydrogenase: Zw (108751829). Alternatively: beta-D-Glucose 6-phosphate + NAD+ <=> D-Glucono-1,5-lactone 6-phosphate + NADH + H+ (R10907, EC 1.1.1.363). Catalysed by glucose-6-phosphate 1-dehydrogenase: Zw.
(2) D-Glucono-1,5-lactone 6-phosphate => 6-Phospho-D-gluconate. D-Glucono-1,5-lactone 6-phosphate + H2O <=> 6-Phospho-D-gluconate (R02035, EC 3.1.1.31). Catalysed by 6-phosphogluconolactonase: Pgls (108756217).
(3) 6-Phospho-D-gluconate => D-Ribulose 5-phosphate. 6-Phospho-D-gluconate + NADP+ <=> D-Ribulose 5-phosphate + CO2 + NADPH + H+ (R01528, EC 1.1.1.44). Catalysed by 6-phosphogluconate dehydrogenase: Pgd (108750004). Alternatively: 6-Phospho-D-gluconate + NAD+ <=> D-Ribulose 5-phosphate + CO2 + NADH + H+ (R10221, EC 1.1.1.343). Catalysed by 6-phosphogluconate dehydrogenase: Pgd.
(4) D-Ribulose 5-phosphate <=> D-Xylulose 5-phosphate (R01529, EC 5.1.3.1). Catalysed by ribulose-phosphate 3-epimerase: Rpe (108749675).
(5) From the product of step 3: D-Ribulose 5-phosphate <=> D-Ribose 5-phosphate. D-Ribose 5-phosphate <=> D-Ribulose 5-phosphate (R01056, EC 5.3.1.6). Catalysed by ribose 5-phosphate isomerase A: Rpi (108751061).
(6) D-Ribose 5-phosphate + D-Xylulose 5-phosphate <=> Sedoheptulose 7-phosphate + D-Glyceraldehyde 3-phosphate. Sedoheptulose 7-phosphate + D-Glyceraldehyde 3-phosphate <=> D-Ribose 5-phosphate + D-Xylulose 5-phosphate (R01641, EC 2.2.1.1). Catalysed by transketolase: 108749012.
(7) Sedoheptulose 7-phosphate + D-Glyceraldehyde 3-phosphate <=> D-Erythrose 4-phosphate + D-Fructose 6-phosphate (R08575, EC 2.2.1.2). Catalysed by transaldolase: Taldo (108751908).
(8) D-Erythrose 4-phosphate + D-Xylulose 5-phosphate <=> D-Fructose 6-phosphate + D-Glyceraldehyde 3-phosphate. D-Fructose 6-phosphate + D-Glyceraldehyde 3-phosphate <=> D-Erythrose 4-phosphate + D-Xylulose 5-phosphate (R01067, EC 2.2.1.1). Catalysed by transketolase: 108749012.
(9) D-Fructose 6-phosphate <=> alpha-D-Glucose 6-phosphate. alpha-D-Glucose 6-phosphate <=> D-Fructose 6-phosphate (R13199, EC 5.3.1.9). Catalysed by glucose-6-phosphate isomerase: Pgi (108757302).
(10) alpha-D-Glucose 6-phosphate <=> beta-D-Glucose 6-phosphate (R02739, EC 5.3.1.9). Catalysed by glucose-6-phosphate isomerase: Pgi.

Reaction sequence 2:
(1) alpha-D-Glucose => alpha-D-Glucose 6-phosphate. alpha-D-Glucose + ADP <=> alpha-D-Glucose 6-phosphate + AMP (R09085, EC 2.7.1.147). Catalysed by ADP-dependent glucokinase: 108752018.
(2) alpha-D-Glucose 6-phosphate <=> D-Fructose 6-phosphate. Reaction R13199 (Pgi), as in step 9 of reaction sequence 1.
(3) D-Fructose 6-phosphate => D-Fructose 1,6-bisphosphate. ATP + D-Fructose 6-phosphate <=> ADP + D-Fructose 1,6-bisphosphate (R00756, EC 2.7.1.11). Catalysed by 6-phosphofructokinase 1: Pfk (108754558).
(4) D-Fructose 1,6-bisphosphate <=> Glycerone phosphate + D-Glyceraldehyde 3-phosphate (R01068, EC 4.1.2.13). Catalysed by fructose-bisphosphate aldolase, class I: Ald1 (108753115).
(5) Glycerone phosphate <=> D-Glyceraldehyde 3-phosphate. D-Glyceraldehyde 3-phosphate <=> Glycerone phosphate (R01015, EC 5.3.1.1). Catalysed by triosephosphate isomerase (TIM): Tpi (108752271).
(6) D-Glyceraldehyde 3-phosphate <=> 3-Phospho-D-glyceroyl phosphate. D-Glyceraldehyde 3-phosphate + Orthophosphate + NAD+ <=> 3-Phospho-D-glyceroyl phosphate + NADH + H+ (R01061, EC 1.2.1.12). Catalysed by glyceraldehyde 3-phosphate dehydrogenase (phosphorylating): 108754626.
(7) 3-Phospho-D-glyceroyl phosphate <=> 3-Phospho-D-glycerate. ATP + 3-Phospho-D-glycerate <=> ADP + 3-Phospho-D-glyceroyl phosphate (R01512, EC 2.7.2.3). Catalysed by phosphoglycerate kinase: Pgk (108750116).
(8) 3-Phospho-D-glycerate <=> 2-Phospho-D-glycerate. 2-Phospho-D-glycerate <=> 3-Phospho-D-glycerate (R01518, EC 5.4.2.11). Catalysed by 2,3-bisphosphoglycerate-dependent phosphoglycerate mutase: Pglym78 (108748350).
(9) 2-Phospho-D-glycerate <=> Phosphoenolpyruvate. 2-Phospho-D-glycerate <=> Phosphoenolpyruvate + H2O (R00658, EC 4.2.1.11). Catalysed by enolase 1/2/3: 108747120.
(10) Phosphoenolpyruvate => Pyruvate. ATP + Pyruvate <=> ADP + Phosphoenolpyruvate (R00200, EC 2.7.1.40). Catalysed by pyruvate kinase: 108746494.

Reaction sequence 3 (genes listed for only part of it):
(1) 2-Oxoglutarate + Enzyme N6-(lipoyl)lysine => [Dihydrolipoyllysine-residue succinyltransferase] S-succinyldihydrolipoyllysine. Reaction R00621 then R03316 or R01700.
(2) [Dihydrolipoyllysine-residue succinyltransferase] S-succinyldihydrolipoyllysine => Succinyl-CoA + Enzyme N6-(dihydrolipoyl)lysine. Succinyl-CoA + Enzyme N6-(dihydrolipoyl)lysine <=> CoA + [Dihydrolipoyllysine-residue succinyltransferase] S-succinyldihydrolipoyllysine (R02570, EC 2.3.1.61). Catalysed by 2-oxoglutarate dehydrogenase E2 component (dihydrolipoamide succinyltransferase): 108754732.
(3) Enzyme N6-(dihydrolipoyl)lysine => Enzyme N6-(lipoyl)lysine. Enzyme N6-(dihydrolipoyl)lysine + NAD+ <=> Enzyme N6-(lipoyl)lysine + NADH + H+ (R07618, EC 1.8.1.4). Catalysed by dihydrolipoyl dehydrogenase: 108750578.
(4) Succinyl-CoA <=> Succinate. GTP + Succinate + CoA <=> GDP + Orthophosphate + Succinyl-CoA (R00432, EC 6.2.1.4). Catalysed by succinyl-CoA synthetase alpha subunit: Scsalpha1 (108757272); succinyl-CoA synthetase beta subunit: ScsbetaA (108754175). Alternatively: ITP + Succinate + CoA <=> IDP + Orthophosphate + Succinyl-CoA (R00727, EC 6.2.1.4). Catalysed by succinyl-CoA synthetase alpha subunit: Scsalpha1; succinyl-CoA synthetase beta subunit: ScsbetaA.
(5) Succinate <=> Fumarate. Quinone + Succinate <=> Hydroquinone + Fumarate (R02164, EC 1.3.5.1). Catalysed by succinate dehydrogenase (ubiquinone) cytochrome b560 subunit: 108751688; succinate dehydrogenase (ubiquinone) membrane anchor subunit: SdhD (108747866).
(6) Fumarate <=> (S)-Malate. (S)-Malate <=> Fumarate + H2O (R01082, EC 4.2.1.2). Catalysed by fumarate hydratase, class II: 108753066.
(7) (S)-Malate <=> Oxaloacetate. (S)-Malate + NAD+ <=> Oxaloacetate + NADH + H+ (R00342, EC 1.1.1.37). Catalysed by malate dehydrogenase: Mdh1 (108757245).

Reaction sequence 4 (genes listed for only part of it):
(1) Propanoyl-CoA => Propenoyl-CoA. Electron-transferring flavoprotein + Propanoyl-CoA <=> Reduced electron-transferring flavoprotein + Propenoyl-CoA (R04432, EC 1.3.8.1). Catalysed by butyryl-CoA dehydrogenase: Arc42 (108749427).
(2) Propenoyl-CoA => 3-Hydroxypropionyl-CoA. 3-Hydroxypropionyl-CoA <=> Propenoyl-CoA + H2O (R03045, EC 4.2.1.17). Catalysed by enoyl-CoA hydratase: Echs1 (108750041).
(3) 3-Hydroxypropionyl-CoA => 3-Hydroxypropanoate. Reaction R03158.
(4) 3-Hydroxypropanoate => 3-Oxopropanoate. 3-Hydroxypropanoate + NAD+ <=> 3-Oxopropanoate + NADH + H+ (R01608, EC 1.1.1.59). Catalysed by 3-hydroxyisobutyrate/3-hydroxypropionate dehydrogenase: 108755969.
(5) 3-Oxopropanoate => Acetyl-CoA. 3-Oxopropanoate + CoA + NAD+ <=> Acetyl-CoA + CO2 + NADH + H+ (R00705, EC 1.2.1.18, 1.2.1.27). Catalysed by malonate-semialdehyde dehydrogenase (acetylating) / methylmalonate-semialdehyde dehydrogenase: 108745939. Alternatively: 3-Oxopropanoate + CoA + NADP+ <=> Acetyl-CoA + CO2 + NADPH + H+ (R00706, EC 1.2.1.18). Catalysed by malonate-semialdehyde dehydrogenase (acetylating) / methylmalonate-semialdehyde dehydrogenase: 108745939.

Reaction sequence 5:
(1) Glycine + Lipoylprotein <=> [Protein]-S8-aminomethyldihydrolipoyllysine + CO2 (R03425, EC 1.4.4.2). Catalysed by glycine cleavage system P protein (glycine dehydrogenase): 108749871.
(2) [Protein]-S8-aminomethyldihydrolipoyllysine + Tetrahydrofolate <=> Dihydrolipoylprotein + 5,10-Methylenetetrahydrofolate + Ammonia (R04125, EC 2.1.2.10). Catalysed by glycine cleavage system T protein (aminomethyltransferase): 108753493.
(3) Dihydrolipoylprotein => Lipoylprotein. Dihydrolipoylprotein + NAD+ <=> Lipoylprotein + NADH + H+ (R03815, EC 1.8.1.4). Catalysed by dihydrolipoyl dehydrogenase: 108750578.
(4) From the substrate of step 2: Glycine + Tetrahydrofolate => Ammonia + 5,10-Methylenetetrahydrofolate. Glycine + Tetrahydrofolate + NAD+ <=> 5,10-Methylenetetrahydrofolate + Ammonia + CO2 + NADH + H+ (R01221, EC 1.4.1.27). Catalysed by glycine cleavage system P protein (glycine dehydrogenase): 108749871; dihydrolipoyl dehydrogenase: 108750578; glycine cleavage system T protein (aminomethyltransferase): 108753493; glycine cleavage system H protein: ppl (108746068).

Reaction sequence 6:
(1) 3-Phospho-D-glycerate => 3-Phosphonooxypyruvate. 3-Phospho-D-glycerate + NAD+ <=> 3-Phosphonooxypyruvate + NADH + H+ (R01513, EC 1.1.1.95). Catalysed by D-3-phosphoglycerate dehydrogenase / 2-oxoglutarate reductase: 108750093.
(2) 3-Phosphonooxypyruvate => O-Phospho-L-serine. O-Phospho-L-serine + 2-Oxoglutarate <=> 3-Phosphonooxypyruvate + L-Glutamate (R04173, EC 2.6.1.52). Catalysed by phosphoserine aminotransferase: 108757168.
(3) O-Phospho-L-serine => L-Serine. O-Phospho-L-serine + H2O <=> L-Serine + Orthophosphate (R00582, EC 3.1.3.3). Catalysed by phosphoserine phosphatase: aay (108748959).

Reaction sequence 7 (genes listed for only part of it):
(1) CO2 + D-Ribulose 1,5-bisphosphate => 3-Phospho-D-glycerate. Reaction R00024.
(2) 3-Phospho-D-glycerate <=> 3-Phospho-D-glyceroyl phosphate. Reaction R01512 (Pgk), as in step 7 of reaction sequence 2.
(3) 3-Phospho-D-glyceroyl phosphate <=> D-Glyceraldehyde 3-phosphate. Reaction R01061 (108754626), as in step 6 of reaction sequence 2.
(4) D-Glyceraldehyde 3-phosphate <=> Glycerone phosphate. Reaction R01015 (Tpi), as in step 5 of reaction sequence 2.
(5) D-Glyceraldehyde 3-phosphate + Glycerone phosphate <=> D-Fructose 1,6-bisphosphate. Reaction R01068 (Ald1), as in step 4 of reaction sequence 2.
(6) D-Fructose 1,6-bisphosphate => D-Fructose 6-phosphate. D-Fructose 1,6-bisphosphate + H2O <=> D-Fructose 6-phosphate + Orthophosphate (R00762, EC 3.1.3.11). Catalysed by fructose-1,6-bisphosphatase I: fbp (108749948).
(7) D-Fructose 6-phosphate + D-Glyceraldehyde 3-phosphate <=> D-Erythrose 4-phosphate + D-Xylulose 5-phosphate. Reaction R01067 (108749012), as in step 8 of reaction sequence 1.
(8) D-Erythrose 4-phosphate + Glycerone phosphate => Sedoheptulose 1,7-bisphosphate. Sedoheptulose 1,7-bisphosphate <=> Glycerone phosphate + D-Erythrose 4-phosphate (R01829, EC 4.1.2.13). Catalysed by fructose-bisphosphate aldolase, class I: Ald1.
(9) From the product of step 7: D-Erythrose 4-phosphate + D-Fructose 6-phosphate <=> Sedoheptulose 7-phosphate + D-Glyceraldehyde 3-phosphate. Reaction R08575 (Taldo), as in step 7 of reaction sequence 1.
(10) From the product of step 8: Sedoheptulose 1,7-bisphosphate => Sedoheptulose 7-phosphate. Reaction R01845.
(11) Sedoheptulose 7-phosphate + D-Glyceraldehyde 3-phosphate <=> D-Ribose 5-phosphate + D-Xylulose 5-phosphate. Reaction R01641 (108749012), as in step 6 of reaction sequence 1.
(12) D-Ribose 5-phosphate <=> D-Ribulose 5-phosphate. Reaction R01056 (Rpi), as in step 5 of reaction sequence 1.
(13) From the product of step 11: D-Xylulose 5-phosphate <=> D-Ribulose 5-phosphate. Reaction R01529 (Rpe), as in step 4 of reaction sequence 1.
(14) D-Ribulose 5-phosphate => D-Ribulose 1,5-bisphosphate. Reaction R01523.

Further reactions:
Crotonoyl-CoA <=> (S)-3-Hydroxybutanoyl-CoA. (S)-3-Hydroxybutanoyl-CoA <=> Crotonoyl-CoA + H2O (R03026, EC 4.2.1.17). Catalysed by enoyl-CoA hydratase: Echs1.
Pyruvate => Oxaloacetate. ATP + Pyruvate + HCO3- <=> ADP + Orthophosphate + Oxaloacetate (R00344, EC 6.4.1.1). Catalysed by pyruvate carboxylase: PCB (108746091).
2-Oxoglutarate <=> Isocitrate. Isocitrate + NADP+ <=> 2-Oxoglutarate + CO2 + NADPH + H+ (R00267, EC 1.1.1.42). Catalysed by isocitrate dehydrogenase: Idh (108755932).
2-Phosphoglycolate => Glycolate. 2-Phosphoglycolate + H2O <=> Glycolate + Orthophosphate (R01334, EC 3.1.3.18). Catalysed by phosphoglycolate phosphatase: 108751932.
Glycolate + Oxygen <=> Glyoxylate + Hydrogen peroxide (R00475, EC 1.1.3.15). Catalysed by (S)-2-hydroxy-acid oxidase: Hao (108753910).
Hydrogen peroxide => Oxygen. 2 Hydrogen peroxide <=> Oxygen + 2 H2O (R00009, EC 1.11.1.6). Catalysed by catalase: Cat (108747798).
Glycine => L-Serine. 5,10-Methylenetetrahydrofolate + Glycine + H2O <=> Tetrahydrofolate + L-Serine (R00945, EC 2.1.2.1). Catalysed by glycine hydroxymethyltransferase: Shmt (108753641).
D-Glycerate => 2-Phospho-D-glycerate. D-Glycerate + ATP <=> 2-Phospho-D-glycerate + ADP (R08572, EC 2.7.1.165). Catalysed by glycerate 2-kinase: 108751105.
Oxaloacetate <=> L-Aspartate. L-Aspartate + 2-Oxoglutarate <=> Oxaloacetate + L-Glutamate (R00355, EC 2.6.1.1). Catalysed by aspartate aminotransferase, mitochondrial: Got2 (108745795).
Acetate => Acetyl-CoA. ATP + Acetate + CoA <=> AMP + Diphosphate + Acetyl-CoA (R00235, EC 6.2.1.1). Catalysed by acetyl-CoA synthetase: AcCoAS (108747112).
Glycerone => Glycerone phosphate. ATP + Glycerone <=> ADP + Glycerone phosphate (R01011, EC 2.7.1.29). Catalysed by triose/dihydroxyacetone kinase / FAD-AMP lyase (cyclizing): 108756129.
(S)-Malate <=> Pyruvate + CO2. (S)-Malate + NADP+ <=> Pyruvate + CO2 + NADPH + H+ (R00216, EC 1.1.1.40). Catalysed by malate dehydrogenase (oxaloacetate-decarboxylating)(NADP+): Men (108748649), 108756646.
D-Ribose 5-phosphate <=> 5-Phospho-alpha-D-ribose 1-diphosphate. ATP + D-Ribose 5-phosphate <=> AMP + 5-Phospho-alpha-D-ribose 1-diphosphate (R01049, EC 2.7.6.1). Catalysed by ribose-phosphate pyrophosphokinase: Prps (108746158).
2-Oxoglutarate <=> L-Glutamate. L-Glutamate + NADP+ + H2O <=> 2-Oxoglutarate + Ammonia + NADPH + H+ (R00248, EC 1.4.1.3). Catalysed by glutamate dehydrogenase (NAD(P)+): Gdh (108756549).
Pyruvate => Acetyl-CoA. Pyruvate + CoA + NAD+ <=> Acetyl-CoA + CO2 + NADH + H+ (R00209, EC 1.2.1.104). Catalysed by dihydrolipoyl dehydrogenase: 108750578.
Butanoyl-CoA => Crotonoyl-CoA. Butanoyl-CoA + FAD <=> FADH2 + Crotonoyl-CoA (R01175, EC 1.3.8.1). Catalysed by butyryl-CoA dehydrogenase: Arc42.
2-Oxoglutarate => Succinyl-CoA. 2-Oxoglutarate + CoA + NAD+ <=> Succinyl-CoA + CO2 + NADH + H+ (R08549, EC 1.2.1.105). Catalysed by dihydrolipoyl dehydrogenase: 108750578; 2-oxoglutarate dehydrogenase E2 component (dihydrolipoamide succinyltransferase): 108754732.
alpha-D-Glucose 6-phosphate <=> beta-D-Fructose 6-phosphate (R02740, EC 5.3.1.9). Catalysed by glucose-6-phosphate isomerase: Pgi.
L-Serine => Ammonia + Pyruvate. L-Serine <=> Pyruvate + Ammonia (R00220, EC 4.3.1.19). Catalysed by threonine dehydratase: 108745410.
Formaldehyde => Formate. S-Formylglutathione + H2O <=> Formate + Glutathione (R00527, EC 3.1.2.12). Catalysed by S-formylglutathione hydrolase: 108745690.
Formaldehyde => Formate. S-(Hydroxymethyl)glutathione + NAD+ <=> S-Formylglutathione + NADH + H+ (R06983, EC 1.1.1.284). Catalysed by S-(hydroxymethyl)glutathione dehydrogenase / alcohol dehydrogenase: Fdh (108747807).

This pathway is Carbon metabolism - Trachymyrmex septentrionalis.
KEGG pathway tsep01200
Class: Pathway map

Modules complete in this genome:
Serine biosynthesis, glycerate-3P => serine (M00020)
Citrate cycle, first carbon oxidation, oxaloacetate => 2-oxoglutarate (M00010)
Citrate cycle, second carbon oxidation, 2-oxoglutarate => oxaloacetate (M00011)
Glycolysis, core module involving three-carbon compounds (M00002)
Pentose phosphate pathway (Pentose phosphate cycle) (M00004)
PRPP biosynthesis, ribose-5P => PRPP (M00005)
Pentose phosphate pathway, oxidative phase, glucose-6P => ribulose-5P (M00006)
Glycolysis (Embden-Meyerhof pathway), glucose => pyruvate (M00001)
Pentose phosphate pathway, non-oxidative phase, fructose-6P => ribose-5P (M00007)
Malonate semialdehyde pathway, propanoyl-CoA => acetyl-CoA (M00013)
Glycine cleavage system (M00621)
